A KEGG organism pathway
Organism: Bombus impatiens (common eastern bumble bee) (Eukaryotes > Animals > Insects > Hymenoptera) (part 8 of 9)
Derived from the reference map by orthology, which does not show that the pathway is active here.

[Further reactions]
L-Glutamate 5-semialdehyde <=> L-Glutamate. L-Glutamate 5-semialdehyde + NAD+ + H2O <=> L-Glutamate + NADH + H+ (R00245, EC 1.2.1.88). Catalysed by 1-pyrroline-5-carboxylate dehydrogenase: P5CDh1.
3'-Phosphoadenylyl sulfate <=> Adenylyl sulfate. 3'-Phosphoadenylyl sulfate + H2O <=> Adenylyl sulfate + Orthophosphate (R00508, EC 3.1.3.7). Catalysed by 3'(2'), 5'-bisphosphate nucleotidase: 100744655; Golgi-resident PAP phosphatase: 100743475.
D-Galactose <=> Galactitol. D-Galactose + NADH + H+ <=> Galactitol + NAD+ (R01093, EC 1.1.1.21). Catalysed by aldehyde reductase: 100748867, 100748986, 105680533.
D-Galactose <=> Galactitol. D-Galactose + NADPH + H+ <=> Galactitol + NADP+ (R01095, EC 1.1.1.21). Catalysed by aldehyde reductase: 100748867, 100748986, 105680533.
Lactose <=> alpha-D-Glucose + D-Galactose. Lactose + H2O <=> alpha-D-Glucose + D-Galactose (R01678, EC 3.2.1.23). Catalysed by beta-galactosidase: 100742348.
1-Alkyl-2-acylglycerol <=> 1-Alkyl-2-acylglycerophosphoethanolamine. CDP-ethanolamine + 1-Alkyl-2-acylglycerol <=> CMP + 1-Alkyl-2-acylglycerophosphoethanolamine (R06364, EC 2.7.8.1). Catalysed by ethanolaminephosphotransferase: 100745647; choline/ethanolamine phosphotransferase: bbc.
sn-Glycerol 3-phosphate <=> Glycerone phosphate. sn-Glycerol 3-phosphate + NAD+ <=> Glycerone phosphate + NADH + H+ (R00842, EC 1.1.1.8). Catalysed by glycerol-3-phosphate dehydrogenase (NAD+): Gpdh1 (100742290), 100744722.
sn-Glycerol 3-phosphate <=> Glycerol. ATP + Glycerol <=> ADP + sn-Glycerol 3-phosphate (R00847, EC 2.7.1.30). Catalysed by glycerol kinase: Gk2 (100745268), Gk1 (100749342), 100750022.
sn-Glycerol 3-phosphate <=> Glycerone phosphate. sn-Glycerol 3-phosphate + FAD <=> Glycerone phosphate + FADH2 (R00848, EC 1.1.5.3). Catalysed by glycerol-3-phosphate dehydrogenase: Gpo1 (100740030).
Acylglycerone phosphate <=> O-Alkylglycerone phosphate. Acylglycerone phosphate + Long-chain alcohol <=> O-Alkylglycerone phosphate + Long-chain acid anion (R04311, EC 2.5.1.26). Catalysed by alkyldihydroxyacetonephosphate synthase: Agps (100749573).
1-Alkyl-2-acetyl-sn-glycerol <=> 2-Acetyl-1-alkyl-sn-glycero-3-phosphocholine. CDP-choline + 1-Alkyl-2-acetyl-sn-glycerol <=> CMP + 2-Acetyl-1-alkyl-sn-glycero-3-phosphocholine (R04321, EC 2.7.8.2). Catalysed by choline/ethanolamine phosphotransferase: bbc.
2-Acetyl-1-alkyl-sn-glycero-3-phosphocholine <=> 1-Organyl-2-lyso-sn-glycero-3-phosphocholine. Acetyl-CoA + 1-Organyl-2-lyso-sn-glycero-3-phosphocholine <=> CoA + 2-Acetyl-1-alkyl-sn-glycero-3-phosphocholine (R03437, EC 2.3.1.67). Catalysed by lysophosphatidylcholine acyltransferase / lyso-PAF acetyltransferase: LPCAT (100741953).
1-Organyl-2-lyso-sn-glycero-3-phosphocholine <=> 1-Radyl-2-acyl-sn-glycero-3-phosphocholine. Acyl-CoA + 1-Organyl-2-lyso-sn-glycero-3-phosphocholine <=> CoA + 1-Radyl-2-acyl-sn-glycero-3-phosphocholine (R03438, EC 2.3.1.23). Catalysed by lysophosphatidylcholine acyltransferase / lyso-PAF acetyltransferase: LPCAT.
1-Organyl-2-lyso-sn-glycero-3-phosphocholine <=> 1-Radyl-2-acyl-sn-glycero-3-phosphocholine. 1-Radyl-2-acyl-sn-glycero-3-phosphocholine + H2O <=> 1-Organyl-2-lyso-sn-glycero-3-phosphocholine + Carboxylate (R07387, EC 3.1.1.4). Catalysed by secretory phospholipase A2: 100741972, 100743873, 100745409, 100746952, GXIVsPLA2, 100747310, 105680527, 105681822; phospholipase B1, membrane-associated: 100748605; calcium-independent phospholipase A2: iPLA2-VIA.
2-Acetyl-1-alkyl-sn-glycero-3-phosphocholine <=> 1-Organyl-2-lyso-sn-glycero-3-phosphocholine. 2-Acetyl-1-alkyl-sn-glycero-3-phosphocholine + H2O <=> 1-Organyl-2-lyso-sn-glycero-3-phosphocholine + Acetate (R04452, EC 3.1.1.47). Catalysed by platelet-activating factor acetylhydrolase IB subunit alpha: Lis-1 (100747433).
1,2-Diacyl-sn-glycerol <=> Phosphatidate. ATP + 1,2-Diacyl-sn-glycerol <=> ADP + Phosphatidate (R02240, EC 2.7.1.107). Catalysed by diacylglycerol kinase (ATP): Dgkepsilon (100740797), rdgA (100741807), Dgk (100742594), 100743483, 100749653.
N-Acetyl-D-glucosamine 6-phosphate <=> D-Glucosamine 6-phosphate. N-Acetyl-D-glucosamine 6-phosphate + H2O <=> D-Glucosamine 6-phosphate + Acetate (R02059, EC 3.5.1.25). Catalysed by N-acetylglucosamine-6-phosphate deacetylase: 100744395.
cis-4-Hydroxy-D-proline <=> 1-Pyrroline-4-hydroxy-2-carboxylate. cis-4-Hydroxy-D-proline + Oxygen <=> 1-Pyrroline-4-hydroxy-2-carboxylate + Hydrogen peroxide (R04221, EC 1.4.3.3). Catalysed by D-amino-acid oxidase: Daao2.
3-(Methylthio)propanoate <=> 1,2-Dihydroxy-5-(methylthio)pent-1-en-3-one. 1,2-Dihydroxy-5-(methylthio)pent-1-en-3-one + Oxygen <=> 3-(Methylthio)propanoate + Formate + CO (R07363, EC 1.13.11.53). Catalysed by 1,2-dihydroxy-3-keto-5-methylthiopentene dioxygenase: Adi1.
Phytic acid <=> 1-Diphosinositol pentakisphosphate. ATP + Phytic acid <=> ADP + 1-Diphosinositol pentakisphosphate (R05799, EC 2.7.4.24). Catalysed by inositol-hexakisphosphate/diphosphoinositol-pentakisphosphate 1-kinase: l(1)G0196 (100746993).
1-Diphosinositol pentakisphosphate <=> 1D-myo-Inositol 1,5-bis(diphosphate) 2,3,4,6-tetrakisphosphate. ATP + 1-Diphosinositol pentakisphosphate <=> ADP + 1D-myo-Inositol 1,5-bis(diphosphate) 2,3,4,6-tetrakisphosphate (R10548, EC 2.7.4.21). Catalysed by inositol-hexakisphosphate 5-kinase: Ip6k (100745768).
Phytic acid <=> 5-PP-InsP5. ATP + Phytic acid <=> ADP + 5-PP-InsP5 (R09087, EC 2.7.4.21). Catalysed by inositol-hexakisphosphate 5-kinase: Ip6k.
5-PP-InsP5 <=> 1D-myo-Inositol 1,5-bis(diphosphate) 2,3,4,6-tetrakisphosphate. ATP + 5-PP-InsP5 <=> ADP + 1D-myo-Inositol 1,5-bis(diphosphate) 2,3,4,6-tetrakisphosphate (R08964, EC 2.7.4.24). Catalysed by inositol-hexakisphosphate/diphosphoinositol-pentakisphosphate 1-kinase: l(1)G0196.
1-Acylglycerol <=> 1-Acyl-sn-glycerol 3-phosphate. ATP + 1-Acylglycerol <=> ADP + 1-Acyl-sn-glycerol 3-phosphate (R02757, EC 2.7.1.94). Catalysed by acylglycerol kinase: Mulk (100745291).
Globotriaosylceramide <=> Globoside. H2O + Globoside <=> N-Acetyl-D-galactosamine + Globotriaosylceramide (R05963, EC 3.2.1.52). Catalysed by hexosaminidase: 100744365, Hexo1.
Globoside <=> IV4-alpha-Gal-Gb4Cer. UDP-D-galactose + Globoside <=> UDP + IV4-alpha-Gal-Gb4Cer (R11376, EC 2.4.1.228). Catalysed by lactosylceramide 4-alpha-galactosyltransferase: 100740409.
NORint <=> NOR2 antigen. UDP-D-galactose + NORint <=> UDP + NOR2 antigen (R11377, EC 2.4.1.228). Catalysed by lactosylceramide 4-alpha-galactosyltransferase: 100740409.
GM2 <=> GM1. GM1 + H2O <=> GM2 + D-Galactose (R06010, EC 3.2.1.23). Catalysed by beta-galactosidase: 100742348.
GM3 <=> GM2. GM2 + H2O <=> GM3 + N-Acetyl-D-galactosamine (R06004, EC 3.2.1.52). Catalysed by hexosaminidase: 100744365, Hexo1.
Phosphatidylethanolamine <=> Phosphatidate. Phosphatidylethanolamine + H2O <=> Ethanolamine + Phosphatidate (R02051, EC 3.1.4.4). Catalysed by phospholipase D1/2: Pld; phospholipase D3/4: 100749372.
CDP-diacylglycerol <=> Phosphatidylglycerophosphate. CDP-diacylglycerol + sn-Glycerol 3-phosphate <=> CMP + Phosphatidylglycerophosphate (R01801, EC 2.7.8.5). Catalysed by CDP-diacylglycerol---glycerol-3-phosphate 3-phosphatidyltransferase: PGS1 (100750130).
CDP-diacylglycerol + Phosphatidylglycerol <=> Cardiolipin. Phosphatidylglycerol + CDP-diacylglycerol <=> Cardiolipin + CMP (R02030, EC 2.7.8.41). Catalysed by cardiolipin synthase (CMP-forming): CLS (100743121).
D-Glucose 6-phosphate <=> D-Glucose. ATP + D-Glucose <=> ADP + D-Glucose 6-phosphate (R00299, EC 2.7.1.1). Catalysed by hexokinase: Hex-A, 100748469.
D-Glucose 6-phosphate <=> D-Fructose 6-phosphate (R00771, EC 5.3.1.9). Catalysed by glucose-6-phosphate isomerase: Pgi.
D-Glucose 6-phosphate <=> 1D-myo-Inositol 3-phosphate (R07324, EC 5.5.1.4). Catalysed by myo-inositol-1-phosphate synthase: Inos (100741243).
D-Ornithine <=> 5-Amino-2-oxopentanoic acid. D-Ornithine + H2O + Oxygen <=> 5-Amino-2-oxopentanoic acid + Ammonia + Hydrogen peroxide (R02457, EC 1.4.3.3). Catalysed by D-amino-acid oxidase: Daao2.
Lactosylceramide <=> Glucosylceramide. Lactosylceramide + H2O <=> Glucosylceramide + D-Galactose (R03355, EC 3.2.1.23). Catalysed by beta-galactosidase: 100742348.
Lactosylceramide sulfate <=> Gangliotriaosylceramide-II3 sulfate. Gangliotriaosylceramide-II3 sulfate + H2O <=> Lactosylceramide sulfate + N-Acetyl-D-galactosamine (R12963, EC 3.2.1.52). Catalysed by hexosaminidase: 100744365, Hexo1.
Glutathione <=> Cys-Gly. Glutathione + H2O <=> Cys-Gly + L-Glutamate (R00494, EC 3.4.19.13). Catalysed by gamma-glutamyltranspeptidase / glutathione hydrolase / leukotriene-C4 hydrolase: 100741731, 100744937.
Cys-Gly <=> Glycine + L-Cysteine. Cys-Gly + H2O <=> L-Cysteine + Glycine (R00899, EC 3.4.11.1, 3.4.11.2). Catalysed by leucyl aminopeptidase: Dip-B (100743061); aminopeptidase N: 100741130, superdeath (100744964); cytosol aminopeptidase: 100745233.
Glutathione <=> (5-L-Glutamyl)-L-amino acid. Glutathione + L-Amino acid <=> Cys-Gly + (5-L-Glutamyl)-L-amino acid (R01262, EC 2.3.2.2). Catalysed by gamma-glutamyltranspeptidase / glutathione hydrolase / leukotriene-C4 hydrolase: 100741731, 100744937.
(5-L-Glutamyl)-L-amino acid <=> 5-Oxoproline. (5-L-Glutamyl)-L-amino acid <=> 5-Oxoproline + L-Amino acid (R03749, EC 4.3.2.9). Catalysed by gamma-glutamylcyclotransferase: 100745685.
Glutathione <=> R-S-Glutathione. RX + Glutathione <=> Halide + R-S-Glutathione (R03522, EC 2.5.1.18). Catalysed by glutathione S-transferase: 100742467, 100742680, 100743486, 100745560, 100745649, 100745772, 100747291, gfzf (100749735), 100750008, 112211992; prostaglandin-H2 D-isomerase / glutathione transferase: GstS1 (100747223), 100747342, GstS4 (100747535), 100750129.
R-S-Glutathione <=> R-S-Cysteinylglycine. R-S-Glutathione + H2O <=> R-S-Cysteinylglycine + L-Glutamate (R03916, EC 2.3.2.2). Catalysed by gamma-glutamyltranspeptidase / glutathione hydrolase / leukotriene-C4 hydrolase: 100741731, 100744937.
R-S-Cysteinylglycine <=> S-Substituted L-cysteine. R-S-Cysteinylglycine + H2O <=> S-Substituted L-cysteine + Glycine (R04951, EC 3.4.11.1, 3.4.11.2). Catalysed by leucyl aminopeptidase: Dip-B; aminopeptidase N: 100741130, superdeath; cytosol aminopeptidase: 100745233.
Glutathione <=> 5-Oxoproline + Cys-Gly. Glutathione <=> Cys-Gly + 5-Oxoproline (R11861, EC 4.3.2.7). Catalysed by glutathione-specific gamma-glutamylcyclotransferase: 100746535, 100749170.
Glutathione disulfide <=> Glutathione. Insulin + 2 Glutathione <=> Reduced insulin + Glutathione disulfide (R02824, EC 1.8.4.2). Catalysed by protein-disulfide reductase (glutathione): 112213299.
Glutathione disulfide <=> Glutathione. Lipid hydroperoxide + 2 Glutathione <=> Lipid + Glutathione disulfide + 2 H2O (R03167, EC 1.11.1.12). Catalysed by phospholipid-hydroperoxide glutathione peroxidase: 100743362.
Glutathione disulfide <=> Glutathione. Protein dithiol + Glutathione disulfide <=> Protein disulfide + 2 Glutathione (R03915, EC 1.8.4.2). Catalysed by protein-disulfide reductase (glutathione): 112213299.
Glutathione disulfide <=> Glutathione. 2 Glutathione + ROOH <=> Glutathione disulfide + H2O + ROH (R12578, EC 1.11.1.27). Catalysed by peroxiredoxin 6: Prx6a.
Lc4Cer <=> IV2Fuc-Lc4Cer. GDP-L-fucose + Lc4Cer <=> GDP + IV2Fuc-Lc4Cer (R06156, EC 2.4.1.69). Catalysed by galactoside 2-L-fucosyltransferase 1/2: 100743109.
(Gal)3 (Glc)1 (GlcNAc)1 (Cer)1 <=> Type IB glycolipid. GDP-L-fucose + G00038 <=> GDP + Type IB glycolipid (R06170, EC 2.4.1.69). Catalysed by galactoside 2-L-fucosyltransferase 1/2: 100743109.
IV3Gala-nLc4-Cer <=> Type II B antigen. GDP-L-fucose + IV3Gala-nLc4-Cer <=> GDP + Type II B antigen (R06027, EC 2.4.1.-). Catalysed by galactoside 2-L-fucosyltransferase 1/2: 100743109.
Paragloboside <=> IV2Fuc-nLc4Cer. GDP-L-fucose + Paragloboside <=> GDP + IV2Fuc-nLc4Cer (R06024, EC 2.4.1.69). Catalysed by galactoside 2-L-fucosyltransferase 1/2: 100743109.
Paragloboside <=> IV4Gala-nLc4-Cer. UDP-D-galactose + Paragloboside <=> UDP + IV4Gala-nLc4-Cer (R11375, EC 2.4.1.228). Catalysed by lactosylceramide 4-alpha-galactosyltransferase: 100740409.
Dolichyl diphosphate <=> Dolichyl phosphate. Dolichyl diphosphate + H2O <=> Dolichyl phosphate + Orthophosphate (R01004, EC 3.6.1.43). Catalysed by dolichyldiphosphatase: 100743807.
Peptide <=> L-Proline. Peptide + H2O <=> L-Proline + Peptide (R00135, EC 3.4.11.5). Catalysed by cytosol aminopeptidase: 100745233.
Pyridoxal <=> Pyridoxal phosphate. Pyridoxal phosphate + H2O <=> Pyridoxal + Orthophosphate (R00173, EC 3.1.3.74). Catalysed by pyridoxal phosphate phosphatase PHOSPHO2: 100740933.
L-Asparagine <=> L-Aspartate. L-Asparagine + H2O <=> L-Aspartate + Ammonia (R00485, EC 3.5.1.1). Catalysed by L-asparaginase / beta-aspartyl-peptidase: 105680399.
L-Asparagine <=> L-Aspartate. ATP + L-Aspartate + L-Glutamine + H2O <=> AMP + Diphosphate + L-Asparagine + L-Glutamate (R00578, EC 6.3.5.4). Catalysed by asparagine synthase (glutamine-hydrolysing): AsnS (100749984).
IDP <=> IMP. IDP + H2O <=> IMP + Orthophosphate (R00961, EC 3.6.1.6). Catalysed by ectonucleoside triphosphate diphosphohydrolase 5/6: 100743904; soluble calcium-activated nucleotidase 1: 100748276.
ITP <=> IMP. ITP + H2O <=> IMP + Diphosphate (R00720, EC 3.6.1.66). Catalysed by XTP/dITP diphosphohydrolase: 100747909.
ITP <=> IDP. ATP + IDP <=> ADP + ITP (R00722, EC 2.7.4.6). Catalysed by nucleoside-diphosphate kinase: 100741292, nmdyn-D7, awd.
Ethanol <=> Acetaldehyde. Ethanol + NADP+ <=> Acetaldehyde + NADPH + H+ (R00746, EC 1.1.1.2). Catalysed by alcohol dehydrogenase (NADP+): 100740670, 100748093.
Ethanol <=> Acetaldehyde. Ethanol + NAD+ <=> Acetaldehyde + NADH + H+ (R00754, EC 1.1.1.1). Catalysed by S-(hydroxymethyl)glutathione dehydrogenase / alcohol dehydrogenase: Fdh.
D-Sorbitol <=> D-Fructose. D-Sorbitol + NAD+ <=> D-Fructose + NADH + H+ (R00875, EC 1.1.1.14). Catalysed by L-iditol 2-dehydrogenase: 100746622.
P1,P4-Bis(5'-uridyl) tetraphosphate <=> UTP. P1,P4-Bis(5'-uridyl) tetraphosphate + H2O <=> UTP + UMP (R00969, EC 3.6.1.17). Catalysed by bis(5'-nucleosidyl)-tetraphosphatase: Apf.
Dolichyl phosphate D-mannose <=> GDP-mannose + Dolichyl phosphate. GDP-mannose + Dolichyl phosphate <=> GDP + Dolichyl phosphate D-mannose (R01009, EC 2.4.1.83). Catalysed by dolichol-phosphate mannosyltransferase: Dpm1 (100741030); dolichol-phosphate mannosyltransferase subunit 3: Dpm3 (100743217).
D-Ribose <=> D-Ribose 5-phosphate. ATP + D-Ribose <=> ADP + D-Ribose 5-phosphate (R01051, EC 2.7.1.15). Catalysed by ribokinase: 100747765.
ADP-ribose <=> D-Ribose 5-phosphate. ADP-ribose + H2O <=> AMP + D-Ribose 5-phosphate (R01054, EC 3.6.1.13). Catalysed by ADP-ribose diphosphatase: 100740812.
Histamine <=> L-Histidine. L-Histidine <=> Histamine + CO2 (R01167, EC 4.1.1.22). Catalysed by histidine decarboxylase: Hdc (100747061).
P1,P4-Bis(5'-guanosyl) tetraphosphate <=> GTP. P1,P4-Bis(5'-guanosyl) tetraphosphate + H2O <=> GTP + GMP (R01232, EC 3.6.1.17). Catalysed by bis(5'-nucleosidyl)-tetraphosphatase: Apf.
2-Oxosuccinamate <=> Oxaloacetate. 2-Oxosuccinamate + H2O <=> Oxaloacetate + Ammonia (R00348, EC 3.5.1.3). Catalysed by omega-amidase: 100740204.
Acyl-[acyl-carrier protein] <=> trans-2,3-Dehydroacyl-[acyl-carrier protein]. Acyl-[acyl-carrier protein] + NADP+ <=> trans-2,3-Dehydroacyl-[acyl-carrier protein] + NADPH + H+ (R01404, EC 1.3.1.-). Catalysed by fatty acid synthase, animal type: FASN1, 100742781; mitochondrial enoyl-[acyl-carrier protein] reductase / trans-2-enoyl-CoA reductase: 100747632.
D-Xylose <=> D-Xylonolactone. D-Xylose + NADP+ <=> D-Xylonolactone + NADPH + H+ (R01430, EC 1.1.1.179). Catalysed by dihydrodiol dehydrogenase / D-xylose 1-dehydrogenase (NADP): 100740559.
D-Xylose <=> Xylitol. Xylitol + NADP+ <=> D-Xylose + NADPH + H+ (R01431, EC 1.1.1.21). Catalysed by aldehyde reductase: 100748867, 100748986, 105680533.
Cob(I)alamin <=> Cobamide coenzyme. ATP + Cob(I)alamin <=> Triphosphate + Cobamide coenzyme (R01492, EC 2.5.1.17). Catalysed by cob(I)alamin adenosyltransferase: 100748665.
Deoxycytidine <=> dCMP. dCMP + H2O <=> Deoxycytidine + Orthophosphate (R01664, EC 3.1.3.5, 3.1.3.89). Catalysed by 5'-nucleotidase: Nt5b; 5'-deoxynucleotidase: 100741512; 5'-nucleotidase: 100742117.
Deoxycytidine <=> dCMP. ATP + Deoxycytidine <=> ADP + dCMP (R01666, EC 2.7.1.145). Catalysed by deoxynucleoside kinase: dnk.
Pyridoxal <=> Pyridoxamine. Pyridoxamine + H2O + Oxygen <=> Pyridoxal + Ammonia + Hydrogen peroxide (R01710, EC 1.4.3.5). Catalysed by pyridoxamine 5'-phosphate oxidase: 100742682, 100743767.
Pyridoxal <=> Pyridoxine. Pyridoxine + Oxygen <=> Pyridoxal + Hydrogen peroxide (R01711, EC 1.4.3.5). Catalysed by pyridoxamine 5'-phosphate oxidase: 100742682, 100743767.
(R)-S-Lactoylglutathione <=> (R)-Lactate. (R)-S-Lactoylglutathione + H2O <=> Glutathione + (R)-Lactate (R01736, EC 3.1.2.6). Catalysed by hydroxyacylglutathione hydrolase: 100748482.
D-Sorbitol <=> alpha-D-Glucose. D-Sorbitol + NADP+ <=> alpha-D-Glucose + NADPH + H+ (R01787, EC 1.1.1.21). Catalysed by aldehyde reductase: 100748867, 100748986, 105680533.
D-Glucosamine <=> D-Glucosamine 6-phosphate. ATP + D-Glucosamine <=> ADP + D-Glucosamine 6-phosphate (R01961, EC 2.7.1.1). Catalysed by hexokinase: Hex-A, 100748469.
Imidazole-4-acetaldehyde <=> Imidazole-4-acetate. Imidazole-4-acetaldehyde + NAD+ + H2O <=> Imidazole-4-acetate + NADH + H+ (R04065, EC 1.2.1.3). Catalysed by aldehyde dehydrogenase (NAD+): Aldh, 100743044, Aldh-III; aldehyde dehydrogenase family 7 member A1: Aldh7A1.
Methylimidazole acetaldehyde <=> Methylimidazoleacetic acid. Methylimidazole acetaldehyde + NAD+ + H2O <=> Methylimidazoleacetic acid + NADH + H+ (R04996, EC 1.2.1.5). Catalysed by aldehyde dehydrogenase (NAD(P)+): Aldh-III.
5alpha-Pregnane-3,20-dione <=> Progesterone. 5alpha-Pregnane-3,20-dione + NADP+ <=> Progesterone + NADPH + H+ (R02208, EC 1.3.1.22). Catalysed by 3-oxo-5-alpha-steroid 4-dehydrogenase 3 / polyprenol reductase: 100744185.
Arachidonate <=> Phosphatidylcholine. Phosphatidylcholine + H2O <=> 1-Acyl-sn-glycero-3-phosphocholine + Arachidonate (R01317, EC 3.1.1.4). Catalysed by secretory phospholipase A2: 100741972, 100743873, 100745409, 100746952, GXIVsPLA2, 100747310, 105680527, 105681822; phospholipase B1, membrane-associated: 100748605; calcium-independent phospholipase A2: iPLA2-VIA.
Prostaglandin D2 <=> Prostaglandin H2. Prostaglandin H2 <=> Prostaglandin D2 (R02266, EC 5.3.99.2). Catalysed by prostaglandin-H2 D-isomerase / glutathione transferase: GstS1, 100747342, GstS4, 100750129.
Nicotinamide-beta-riboside <=> Nicotinamide. Nicotinamide-beta-riboside + Orthophosphate <=> Nicotinamide + alpha-D-Ribose 1-phosphate (R02294, EC 2.4.2.1). Catalysed by purine-nucleoside phosphorylase: 100746815.
Nicotinamide-beta-riboside <=> Nicotinamide D-ribonucleotide. Nicotinamide D-ribonucleotide + H2O <=> Nicotinamide-beta-riboside + Orthophosphate (R02323, EC 3.1.3.5). Catalysed by 5'-nucleotidase: Nt5b; 5'-nucleotidase: 100742117.
Nicotinamide-beta-riboside <=> Nicotinamide D-ribonucleotide. ATP + Nicotinamide-beta-riboside <=> ADP + Nicotinamide D-ribonucleotide (R02324, EC 2.7.1.22). Catalysed by nicotinamide/nicotinate riboside kinase: Nrk1.
Bilirubin <=> Bilirubin beta-diglucuronide. 2 UDP-glucuronate + Bilirubin <=> 2 UDP + Bilirubin beta-diglucuronide (R02389, EC 2.4.1.17). Catalysed by glucuronosyltransferase: 100740299, 100740744, 100741391, 100741752, 100742237, 100743908, 100744195, 100744312, 100744554, 100750122.
Bilirubin <=> Biliverdin. Bilirubin + NAD+ <=> Biliverdin + NADH + H+ (R02391, EC 1.3.1.24). Catalysed by biliverdin reductase / flavin reductase: 100749252.
Bilirubin <=> Biliverdin. Bilirubin + NADP+ <=> Biliverdin + NADPH + H+ (R02393, EC 1.3.1.24). Catalysed by biliverdin reductase / flavin reductase: 100749252.
Cysteamine <=> Hypotaurine. Cysteamine + Oxygen <=> Hypotaurine (R02467, EC 1.13.11.19). Catalysed by cysteamine dioxygenase: 100746274.
Deoxycytidine <=> Deoxyuridine. Deoxycytidine + H2O <=> Deoxyuridine + Ammonia (R02485, EC 3.5.4.5). Catalysed by cytidine deaminase: 100749992.
Deoxyuridine <=> dUMP. ATP + Deoxyuridine <=> ADP + dUMP (R02099, EC 2.7.1.145). Catalysed by deoxynucleoside kinase: dnk.
Deoxyuridine <=> dUMP. dUMP + H2O <=> Deoxyuridine + Orthophosphate (R02102, EC 3.1.3.5, 3.1.3.89). Catalysed by 5'-nucleotidase: Nt5b; 5'-deoxynucleotidase: 100741512; 5'-nucleotidase: 100742117.
Deoxyuridine <=> Uracil. Deoxyuridine + Orthophosphate <=> Uracil + 2-Deoxy-D-ribose 1-phosphate (R02484, EC 2.4.2.3, 2.4.2.1). Catalysed by uridine phosphorylase: 100744007; purine-nucleoside phosphorylase: 100746815.
Cinnamoyl-CoA <=> trans-Cinnamate. ATP + trans-Cinnamate + CoA <=> AMP + Diphosphate + Cinnamoyl-CoA (R02255, EC 6.2.1.12). Catalysed by 4-coumarate--CoA ligase: 100742455, 100744894, 100744947.
(R)-Lactaldehyde <=> Methylglyoxal. (R)-Lactaldehyde + NAD+ <=> Methylglyoxal + NADH + H+ (R02527, EC 1.1.1.79). Catalysed by glyoxylate/hydroxypyruvate reductase: 100742293, 100742459.
(R)-S-Lactoylglutathione <=> Methylglyoxal. (R)-S-Lactoylglutathione <=> Glutathione + Methylglyoxal (R02530, EC 4.4.1.5). Catalysed by lactoylglutathione lyase: 105682132.
Prostaglandin F2alpha <=> Prostaglandin E2. Prostaglandin F2alpha + NADP+ <=> Prostaglandin E2 + NADPH + H+ (R02581, EC 1.1.1.184, 1.1.1.189). Catalysed by carbonyl reductase 1: 100747164.
Prostaglandin E2 <=> Prostaglandin H2. Prostaglandin H2 <=> Prostaglandin E2 (R02265, EC 5.3.99.3). Catalysed by microsomal prostaglandin-E synthase 2: Su(P) (100743123); cytosolic prostaglandin-E synthase: p23 (100742036).
N-Trimethyl-2-aminoethylphosphonate <=> CMP-N-trimethyl-2-aminoethylphosphonate. CTP + N-Trimethyl-2-aminoethylphosphonate <=> Diphosphate + CMP-N-trimethyl-2-aminoethylphosphonate (R02590, EC 2.7.7.15). Catalysed by choline-phosphate cytidylyltransferase: 100748379.
CMP-N-trimethyl-2-aminoethylphosphonate <=> Diacylglyceryl-N-trimethyl-2-aminoethylphosphonate. CMP-N-trimethyl-2-aminoethylphosphonate + 1,2-Diacyl-sn-glycerol <=> CMP + Diacylglyceryl-N-trimethyl-2-aminoethylphosphonate (R04922, EC 2.7.8.2). Catalysed by choline/ethanolamine phosphotransferase: bbc.
beta-D-Fructose 2,6-bisphosphate <=> beta-D-Fructose 6-phosphate. beta-D-Fructose 2,6-bisphosphate + H2O <=> beta-D-Fructose 6-phosphate + Orthophosphate (R02731, EC 3.1.3.46). Catalysed by 6-phosphofructo-2-kinase / fructose-2,6-biphosphatase 3: 100748246.
beta-D-Fructose 6-phosphate <=> alpha-D-Glucose 6-phosphate. alpha-D-Glucose 6-phosphate <=> beta-D-Fructose 6-phosphate (R02740, EC 5.3.1.9). Catalysed by glucose-6-phosphate isomerase: Pgi.
2-Deoxy-D-ribose 1-phosphate <=> 2-Deoxy-D-ribose 5-phosphate (R02749, EC 5.4.2.7). Catalysed by phosphoglucomutase / phosphopentomutase: Pgm2a.
2-Deoxy-D-ribose 5-phosphate <=> D-Glyceraldehyde 3-phosphate. 2-Deoxy-D-ribose 5-phosphate <=> D-Glyceraldehyde 3-phosphate + Acetaldehyde (R01066, EC 4.1.2.4). Catalysed by deoxyribose-phosphate aldolase: Dera (100743549).
2-Deoxy-D-ribose 5-phosphate <=> Deoxyribose. 2-Deoxy-D-ribose 5-phosphate + ADP <=> Deoxyribose + ATP (R02750, EC 2.7.1.15). Catalysed by ribokinase: 100747765.
P1,P4-Bis(5'-xanthosyl) tetraphosphate <=> XTP. P1,P4-Bis(5'-xanthosyl) tetraphosphate + H2O <=> XTP + Xanthosine 5'-phosphate (R02805, EC 3.6.1.17). Catalysed by bis(5'-nucleosidyl)-tetraphosphatase: Apf.
XTP <=> Xanthosine 5'-phosphate. XTP + H2O <=> Xanthosine 5'-phosphate + Diphosphate (R02720, EC 3.6.1.66). Catalysed by XTP/dITP diphosphohydrolase: 100747909.
Pantetheine <=> Pantetheine 4'-phosphate. ATP + Pantetheine <=> ADP + Pantetheine 4'-phosphate (R02971, EC 2.7.1.33). Catalysed by type II pantothenate kinase: fbl.
5(S)-HPETE <=> 5(S)-HETE. 2 Glutathione + 5(S)-HPETE <=> Glutathione disulfide + 5(S)-HETE + H2O (R07034, EC 1.11.1.12). Catalysed by phospholipid-hydroperoxide glutathione peroxidase: 100743362.
3-Mercaptolactate <=> Mercaptopyruvate. 3-Mercaptolactate + NAD+ <=> Mercaptopyruvate + NADH + H+ (R03104, EC 1.1.1.27). Catalysed by L-lactate dehydrogenase: 100744286, 100747280, 100747399, 100747594.
4-Trimethylammoniobutanal <=> 4-Trimethylammoniobutanoate. 4-Trimethylammoniobutanal + NAD+ + H2O <=> 4-Trimethylammoniobutanoate + NADH + H+ (R03283, EC 1.2.1.3). Catalysed by aldehyde dehydrogenase (NAD+): Aldh, 100743044, Aldh-III; aldehyde dehydrogenase family 7 member A1: Aldh7A1.
Pseudouridine <=> Pseudouridine 5'-phosphate. ATP + Pseudouridine <=> ADP + Pseudouridine 5'-phosphate (R03315, EC 2.7.1.83). Catalysed by pseudouridylate synthase / pseudouridine kinase: 100746573.
Protein lysine <=> Procollagen 5-hydroxy-L-lysine. Protein lysine + 2-Oxoglutarate + Oxygen <=> Procollagen 5-hydroxy-L-lysine + Succinate + CO2 (R03376, EC 1.14.11.4). Catalysed by procollagen-lysine,2-oxoglutarate 5-dioxygenase, invertebrate: Plod (100745672).
Procollagen 5-hydroxy-L-lysine <=> 5-(D-Galactosyloxy)-L-lysine-procollagen. UDP-alpha-D-galactose + Procollagen 5-hydroxy-L-lysine <=> UDP + 5-(D-Galactosyloxy)-L-lysine-procollagen (R03380, EC 2.4.1.50). Catalysed by collagen beta-1,O-galactosyltransferase: 100741640.
L-Hydroxylysine <=> 5-Phosphooxy-L-lysine. GTP + L-Hydroxylysine <=> GDP + 5-Phosphooxy-L-lysine (R03378, EC 2.7.1.81). Catalysed by hydroxylysine kinase: 100745553.
1-(1-Alkenyl)-sn-glycero-3-phosphoethanolamine <=> sn-Glycero-3-phosphoethanolamine. 1-(1-Alkenyl)-sn-glycero-3-phosphoethanolamine + H2O <=> Aldehyde + sn-Glycero-3-phosphoethanolamine (R03415, EC 3.3.2.2). Catalysed by alkenylglycerophosphocholine hydrolase: 100741906.
1D-myo-Inositol 3,4,5,6-tetrakisphosphate <=> 1D-myo-Inositol 1,3,4,5,6-pentakisphosphate. ATP + 1D-myo-Inositol 3,4,5,6-tetrakisphosphate <=> ADP + 1D-myo-Inositol 1,3,4,5,6-pentakisphosphate (R03479, EC 2.7.1.134). Catalysed by inositol-1,3,4-trisphosphate 5/6-kinase / inositol-tetrakisphosphate 1-kinase: 100740014.
Phylloquinone <=> Vitamin K1 epoxide. Phylloquinone + Oxidized dithiothreitol + H2O <=> Vitamin K1 epoxide + Dithiothreitol (R03511, EC 1.17.4.4). Catalysed by vitamin-K-epoxide reductase (warfarin-sensitive): Vkor (100746180).
Vitamin K1 epoxide <=> Phylloquinol. Gla protein + Vitamin K1 epoxide + H2O <=> Gla protein precursor + Phylloquinol + CO2 + Oxygen (R05144, EC 4.1.1.90). Catalysed by vitamin K-dependent gamma-carboxylase: GC (100749841).
2-Hydroxyglutarate <=> 2-Oxoglutarate. 2-Hydroxyglutarate + FAD <=> 2-Oxoglutarate + FADH2 (R03534, EC 1.1.99.2). Catalysed by 2-hydroxyglutarate dehydrogenase: L2HGDH (100749758).
Carbamate <=> Carbamoyl phosphate. ATP + Carbamate <=> ADP + Carbamoyl phosphate (R01395, EC 6.3.5.5). Catalysed by carbamoyl-phosphate synthase / aspartate carbamoyltransferase / dihydroorotase: rudimentary.
Hydrogen selenide <=> Selenophosphoric acid. ATP + Hydrogen selenide + H2O <=> AMP + Selenophosphoric acid + Orthophosphate (R03595, EC 2.7.9.3). Catalysed by selenide, water dikinase: Sps1 (100741481).
Selenophosphoric acid <=> L-Selenocysteinyl-tRNA(Sec). O-Phosphoseryl-tRNA(Sec) + Selenophosphoric acid + H2O <=> L-Selenocysteinyl-tRNA(Sec) + 2 Orthophosphate (R08224, EC 2.9.1.2). Catalysed by O-phospho-L-seryl-tRNASec:L-selenocysteinyl-tRNA synthase: SecS (100746242).
Linoleate <=> Phosphatidylcholine. Phosphatidylcholine + H2O <=> 1-Acyl-sn-glycero-3-phosphocholine + Linoleate (R07064, EC 3.1.1.4). Catalysed by secretory phospholipase A2: 100741972, 100743873, 100745409, 100746952, GXIVsPLA2, 100747310, 105680527, 105681822; phospholipase B1, membrane-associated: 100748605; calcium-independent phospholipase A2: iPLA2-VIA.
Glutaminyl-tRNA <=> L-Glutamine. ATP + L-Glutamine + tRNA(Gln) <=> AMP + Diphosphate + Glutaminyl-tRNA (R03652, EC 6.1.1.18). Catalysed by glutaminyl-tRNA synthetase: GlnRS (100741931).
2-Dehydro-3-deoxy-L-fuconate <=> L-Fuconate. L-Fuconate <=> 2-Dehydro-3-deoxy-L-fuconate + H2O (R03688, EC 4.2.1.68). Catalysed by L-fuconate dehydratase: 100746003.
Tryparedoxin <=> Tryparedoxin disulfide. 2'-Deoxyribonucleoside diphosphate + Tryparedoxin disulfide + H2O <=> Ribonucleoside diphosphate + Tryparedoxin (R08363, EC 1.17.4.1). Catalysed by ribonucleoside-diphosphate reductase subunit M1: RnrL; ribonucleoside-diphosphate reductase subunit M2: RnrS.

Name of this pathway: Metabolic pathways - Bombus impatiens (common eastern bumble bee)
KEGG pathway bim01100
